Oleispira_sp_MAG_03_testmultiplegenomes (TheMEMOLab/SalmonMicrobialGenomeAtlas_SMGA): Inositol phosphate metabolism
Organism: an organism or community that the file does not name
3 reactions and 1 gene.

reaction | equation | compartment | EC | gene rule | PMID
Myo-Inositol 1-Phosphatase | H2O + 1D-myo-inositol 1-phosphate(2-) → myo-inositol + phosphate | cytosol | 3.1.3.25 | Oleispira_sp._MAG_03__testmultiplegenomes.RAST.CDS.2865 | -
Myo-Inositol 3-Phosphatase | H2O + 1D-myo-inositol 3-phosphate(2-) → myo-inositol + phosphate | cytosol | 3.1.3.25 | Oleispira_sp._MAG_03__testmultiplegenomes.RAST.CDS.2865 | -
Myo-Inositol 4-Phosphatase | H2O + 1D-myo-inositol 4-phosphate(2-) → myo-inositol + phosphate | cytosol | 3.1.3.25 | Oleispira_sp._MAG_03__testmultiplegenomes.RAST.CDS.2865 | -